vitexin and derivatives biosynthesis in an organism or community that the file does not name
Subsystem of metacyc_16_0_correct_with_REVERSE (sthiele/pyasp), a genome-scale metabolic model of an organism or community that the file does not name. It holds 4 reactions.
The model file names no subsystems; reactions are grouped by the subsystem or pathway that their identifiers have in BiGG, VMH, KEGG or MetaCyc, so a group may be only a fragment of its pathway.

1. rxn04637
   apigenin: C15H9O5 -> vitexin: C21H19O10  (CCO-CYTOSOL)

2. rxn04638
   vitexin: C21H19O10 -> vitexin 2++-O-beta-L-rhamnoside: C27H29O14  (CCO-CYTOSOL)

3. S-adenosyl-L-methionine:vitexin-2''-O-beta-L-rhamnoside
   S-adenosyl-L-methionine: C15H23N6O5S + vitexin 2++-O-beta-L-rhamnoside: C27H29O14 -> S-adenosyl-L-homocysteine: C14H20N6O5S + 7-O-methylvitexin 2++-O-beta-L-rhamnoside: C28H32O14  (CCO-CYTOSOL)

4. UDPglucose:vitexin 2''-O-beta-D-glucosyltransferase
   UDP-D-glucose: C15H22N2O17P2 + vitexin: C21H19O10 -> H+: H + vitexin 2++-O-beta-D-glucoside: C27H29O15 + UDP: C9H11N2O12P2  (CCO-CYTOSOL)